1196186.3 (emmamglass/PATHGENN): Drug metabolism - other enzymes
Organism: Listeria monocytogenes serotype 1/2a str. 08-7669
5 reactions and 10 genes.
The model file names no subsystems; reactions are grouped by the subsystem or pathway that their identifiers have in BiGG, VMH, KEGG or MetaCyc, so a group may be only a fragment of its pathway.
Gene identifiers with a prefix, such as lmo:lmo1463, appear to be sequence matches in KEGG and can belong to other species.

1. 5'-deoxy-5-fluorocytidine aminohydrolase, EC 3.5.4.5
   5'-Deoxy-5-fluorocytidine + H2O + H+ <-> Doxifluridine + NH3  (cytosol)
   Genes: lmo:lmo1463 or sagp:V193_04415

2. 6-thioinosine 5'-monophosphate:NAD+ oxidoreductase, EC 1.1.1.205
   6-Thioinosine 5'-monophosphate + H2O + NAD <-> 6-Thioxanthine 5'-monophosphate + NADH + H+  (cytosol)
   Genes: halp:DOS48_04445 or lmo:lmo2758 or lmo:lmo0132 or mif:Metin_1180

3. 6-Thioxanthine 5'-Monophosphate:L-Glutamine Amido-Ligase (Amp-Forming), EC 6.3.5.2
   6-Thioxanthine 5'-monophosphate + H2O + ATP + L-Glutamine <-> 6-Thioguanosine monophosphate + PPi + AMP + L-Glutamate + 3 H+  (cytosol)
   Genes: lmn:LM5578_1179 or lpp:lpp2859

4. ATP:5-fluorouridine 5'-phosphotransferase, EC 2.7.1.48
   5-Fluorouridine + ATP <-> 5-Fluorouridine monophosphate + ADP + H+  (cytosol)
   Genes: lmo:lmo1497

5. ATP:5-fluorodeoxyuridine 5'-phosphotransferase, EC 2.7.1.21
   Floxuridine + ATP <-> 5-Fluorodeoxyuridine monophosphate + ADP + H+  (cytosol)
   Genes: lmn:LM5578_2739